B. uniformis ATCC 8492 (complicatedZ/CGP): Reactions with no subsystem (part 2 of 2)
Organism: an organism or community that the file does not name
211 reactions and 215 genes.

reaction | equation | compartment | EC | gene rule | PMID
rxn08309_c0: CDP-diacylglycerol synthetase (n-C16:0) | CTP + 1,2-dihexadecanoyl-sn-glycerol 3-phosphate => PPi + H+ + CDP-1,2-dihexadecanoylglycerol | cytosol | 2.7.7.41 | FBBAKNMD_03850 | -
rxn05450_c0: 14-methyl-trans-pentadec-2-enoyl-ACP:NAD+ oxidoreductase (A-specific) | NADH + H+ + 14-methyl-trans-pentadec-2-enoyl-ACP => NAD + 14-methyl-pentadecanoyl-ACP | cytosol | 1.3.1.0 | FBBAKNMD_03797 | -
rxn05443_c0: 13-methyl-trans-tetra-dec-2-enoyl-ACP:NAD+ oxidoreductase (A-specific) | NADH + H+ + 13-methyl-trans-tetra-dec-2-enoyl-ACP => NAD + 13-methyl-tetra-decanoyl-ACP | cytosol | 1.3.1.0 | FBBAKNMD_03797 | -
rxn03406_c0: Undecaprenyl-diphospho-N-acetylmuramoyl-(N-acetylglucosamine)- | ATP + NH3 + Undecaprenyl-diphospho-N-acetylmuramoyl-(N-acetylglucosamine)-L-alanyl-D-glutamyl-L-lysyl-D-alanyl-D-alanine => ADP + Phosphate + H+ + Undecaprenyl-diphospho-N-acetylmuramoyl-(N-acetylglucosamine)-L-alanyl-D-glutaminyl-L-lysyl-D-alanyl-D-alanine | cytosol | 6.3.1.2 | FBBAKNMD_00224 | -
rxn00609_c0: myo-Inositol-1-phosphate synthase | Inositol 1-phosphate <=> D-glucose-6-phosphate | cytosol | - | FBBAKNMD_02441 | -
rxn05448_c0: 10-methyl-trans-undec-2-enoyl-ACP:NAD+ oxidoreductase (A-specific) | NADH + H+ + 10-methyl-trans-undec-2-enoyl-ACP => NAD + 10-methyl-undecanoyl-ACP | cytosol | 1.3.1.0 | FBBAKNMD_03797 | -
rxn05446_c0: 6-methyl-trans-hept-2-enoyl-ACP:NAD+ oxidoreductase (A-specific) | NADH + H+ + 6-methyl-trans-hept-2-enoyl-ACP => NAD + 6-methyl-heptanoyl-ACP | cytosol | 1.3.1.0 | FBBAKNMD_03797 | -
rxn05398_c0: 11-methyl-3-hydroxy-dodecanoyl-ACP hydro-lyase | 11-methyl-3-hydroxy-dodecanoyl-ACP <=> H2O + 11-methyl-trans-dodec-2-enoyl-ACP | cytosol | 4.2.1.0 | FBBAKNMD_03700 | -
rxn05442_c0: 11-methyl-trans-dodec-2-enoyl-ACP:NAD+ oxidoreductase (A-specific) | NADH + H+ + 11-methyl-trans-dodec-2-enoyl-ACP => NAD + 11-methyl-dodecanoyl-ACP | cytosol | 1.3.1.0 | FBBAKNMD_03797 | -
rxn09562_c0: guanylate kinase (GMP:dATP) | H+ + dATP + GMP <=> GDP + dADP | cytosol | - | FBBAKNMD_02165 | -
rxn07976_c0: 3-hydroxyacyl-[acyl-carrier-protein] dehydratase (n-C12:1) | (R)-3-hydroxy-cis-dodec-5-enoyl-[acyl-carrier protein] <=> H2O + trans-3-cis-5-dodecenoyl-[acyl-carrier protein] | cytosol | 4.2.1.61 | FBBAKNMD_03700 | -
rxn08893_c0: murein D,D-carboxypeptidase (murein5p4p) (periplasm) | H2O + two linked disacharide pentapeptide and tetrapeptide murein units (uncrosslinked, middle of chain) <=> D-Alanine + two linked disacharide tetrapeptide murein units (uncrosslinked, middle of chain) | cytosol | 3.4.16.4 | FBBAKNMD_03211 | -
rxn09359_c0: UDP-N-acetylmuramoyl-L-alanyl-D-gamma-glutamyl-meso-2,6-diaminopimelate-D-alanine L,D-carboxypeptidase | H2O + UDP-N-acetylmuramoyl-L-alanyl-D-gamma-glutamyl-meso-2,6-diaminopimelate-D-alanine <=> D-Alanine + UDP-N-acetylmuramoyl-L-alanyl-D-gamma-glutamyl-meso-2-6-diaminopimelate | cytosol | - | FBBAKNMD_00559 | -
rxn10191_c0: D-alanine-poly(phosphoribitol) ligase | 45 ATP + 45 D-Alanine + Prenol-45n teichoic acid => 45 PPi + 45 AMP + 90 H+ + Prenol-45n teichoic acid-alanine substituted | cytosol | 6.1.1.13 | FBBAKNMD_00654 and FBBAKNMD_00652 | -
rxn08890_c0: murein D,D-carboxypeptidase (murein5px4p) (periplasm) | H2O + two disacharide linked murein units, pentapeptide crosslinked tetrapeptide (A2pm->D-ala) (middle of chain) <=> D-Alanine + two disacharide linked murein units, tetrapeptide corsslinked tetrapeptide (A2pm->D-ala) (middle of chain) | cytosol | 3.4.16.4 | FBBAKNMD_03211 | -
rxn08895_c0: murein D,D-endopeptidase (murein4px4p) (periplasm) | H2O + two disacharide linked murein units, tetrapeptide corsslinked tetrapeptide (A2pm->D-ala) (middle of chain) <=> two linked disacharide tetrapeptide murein units (uncrosslinked, middle of chain) | cytosol | - | FBBAKNMD_03211 | -
rxn05381_c0: 14-methyl-3-hydroxy-hexa-decanoyl-ACP hydro-lyase | 14-methyl-3-hydroxy-hexa-decanoyl-ACP <=> H2O + 14-methyl-trans-hexa-dec-2-enoyl-ACP | cytosol | 4.2.1.0 | FBBAKNMD_03700 | -
rxn05438_c0: 14-methyl-trans-hexa-dec-2-enoyl-ACP:NAD+ oxidoreductase (A-specific) | NADH + H+ + 14-methyl-trans-hexa-dec-2-enoyl-ACP => NAD + 14-methyl-hexa-decanoyl-ACP | cytosol | 1.3.1.0 | FBBAKNMD_03797 | -
rxn01133_c0: Acetyl-CoA:maltose O-acetyltransferase | Acetyl-CoA + Maltose => CoA + Acetyl-maltose | cytosol | 2.3.1.79 | FBBAKNMD_03142 or FBBAKNMD_00831 | -
rxn12643_c0: aminopeptidase | H2O + Ala-Leu => L-Alanine + L-Leucine | cytosol | 3.4.13.18 | FBBAKNMD_02914 or FBBAKNMD_01903 | -
rxn05406_c0: 15-methyl-3-hydroxy-hexa-decanoyl-ACP hydro-lyase | 15-methyl-3-hydroxy-hexa-decanoyl-ACP <=> H2O + 15-methyl-trans-hexa-dec-2-enoyl-ACP | cytosol | 4.2.1.0 | FBBAKNMD_03700 | -
rxn05444_c0: 15-methyl-trans-hexa-dec-2-enoyl-ACP:NAD+ oxidoreductase (A-specific) | NADH + H+ + 15-methyl-trans-hexa-dec-2-enoyl-ACP => NAD + 15-methyl-hexa-decanoyl-ACP | cytosol | 1.3.1.0 | FBBAKNMD_03797 | -
rxn05251_c0: FACOAL170(anteiso) | ATP + CoA + fa12 => PPi + AMP + fa12coa | cytosol | 6.2.1.3 | FBBAKNMD_01108 or FBBAKNMD_02055 or FBBAKNMD_00500 or FBBAKNMD_01771 or FBBAKNMD_00665 | -
rxn09176_c0: polyphosphate kinase | ATP + Phosphate <=> ADP + PPi | cytosol | 2.7.4.1 | FBBAKNMD_02201 | -
rxn03269_c0: dTDP-6-deoxy-L-mannose:NADP+ 4-oxidoreductase | NADP + GDP-L-rhamnose <=> NADPH + H+ + GDP-4-oxo-L-rhamnose | cytosol | 1.1.1.133 | FBBAKNMD_01212 or FBBAKNMD_02589 | -
rxn09106_c0: phosphatidylglycerol phosphate phosphatase (n-C18:0) | H2O + Phosphatidylglycerophosphate dioctadecanoyl => Phosphate + H+ + Phosphatidylglycerol dioctadecanoyl | cytosol | 3.1.3.27 | FBBAKNMD_02440 | -
rxn09103_c0: phosphatidylglycerol phosphate phosphatase (n-C14:1) | H2O + Phosphatidylglycerophosphate ditetradec-7-enoyl => Phosphate + H+ + Phosphatidylglycerol ditetradec-7-enoyl | cytosol | 3.1.3.27 | FBBAKNMD_02440 | -
rxn10265_c0: isoheptadecanoyl-Phosphatidylglycerophosphate phosphohydrolase | H2O + Diisoheptadecanoylphosphatidylglycerophosphate => Phosphate + H+ + Diisoheptadecanoylphosphatidylglycerol | cytosol | 3.1.3.27 | FBBAKNMD_02440 | -
rxn10258_c0: isohexadecanoyl-Diacylglycerol kinase | ATP + 1,2-Diisohexadecanoyl-sn-glycerol => ADP + 1,2-diisohexadecanoyl-sn-glycerol 3-phosphate | cytosol | 2.7.1.107 | FBBAKNMD_02069 | -
rxn10225_c0: isohexadecanoyl-phosphatidate cytidylyltransferase | CTP + 1,2-diisohexadecanoyl-sn-glycerol 3-phosphate => PPi + H+ + CDP-1,2-diisohexadecanoylglycerol | cytosol | 2.7.7.41 | FBBAKNMD_03850 | -
rxn08299_c0: diacylglycerol kinase (n-C18:0) | ATP + 1,2-Diacyl-sn-glycerol dioctadecanoyl => ADP + 1,2-dioctadecanoyl-sn-glycerol 3-phosphate | cytosol | 2.7.1.107 | FBBAKNMD_02069 | -
rxn08311_c0: CDP-diacylglycerol synthetase (n-C18:0) | CTP + 1,2-dioctadecanoyl-sn-glycerol 3-phosphate => PPi + H+ + CDP-1,2-dioctadecanoylglycerol | cytosol | 2.7.7.41 | FBBAKNMD_03850 | -
rxn00137_c0: Adenosine 3',5'-bisphosphate 3'-phosphohydrolase | H2O + Adenosine 3-5-bisphosphate => Phosphate + AMP | cytosol | 3.1.3.7 | FBBAKNMD_02349 | -
rxn00066_c0: NADH:hydrogen-peroxide oxidoreductase | NADH + H2O2 + H+ => 2 H2O + NAD | cytosol | 1.11.1.1 | FBBAKNMD_02829 or FBBAKNMD_02828 | -
rxn09450_c0: fatty-acid--CoA ligase (hexadecenoate), peroxisomal | ATP + CoA + hexadecenoate => PPi + AMP + Hexadecenoyl-CoA | cytosol | - | FBBAKNMD_01108 or FBBAKNMD_02055 or FBBAKNMD_00500 or FBBAKNMD_01771 or FBBAKNMD_00665 | -
rxn08380_c0: 1-Deoxy-D-xylulose kinase | ATP + 1-Deoxy-D-xylulose => ADP + H+ + 1-deoxy-D-xylulose5-phosphate | cytosol | 2.7.1.- | FBBAKNMD_03063 | -
rxn08089_c0: 1-octadec-7-enoyl-sn-glycerol 3-phosphate O-acyltransferase (n-C18:1) | H+ + Octadecenoyl-ACP + 1-octadec-11-enoyl-sn-glycerol 3-phosphate => ACP + 1,2-dioctadec-11-enoyl-sn-glycerol 3-phosphate | cytosol | 2.3.1.51 | FBBAKNMD_02412 | -
rxn10269_c0: anteisopentadecanoyl-Phosphatidylglycerophosphate phosphohydrolase | H2O + Dianteisopentadecanoylphosphatidylglycerophosphate => Phosphate + H+ + Dianteisopentadecanoylphosphatidylglycerol | cytosol | 3.1.3.27 | FBBAKNMD_02440 | -
rxn10253_c0: isoheptadecanoyl-Diacylglycerol kinase | ATP + 1,2-Diisoheptadecanoyl-sn-glycerol <=> ADP + 1,2-diisoheptadecanoyl-sn-glycerol 3-phosphate | cytosol | 2.7.1.107 | FBBAKNMD_02069 | -
rxn10220_c0: isoheptadecanoyl-phosphatidate cytidylyltransferase | CTP + 1,2-diisoheptadecanoyl-sn-glycerol 3-phosphate => PPi + H+ + CDP-1,2-diisoheptadecanoylglycerol | cytosol | 2.7.7.41 | FBBAKNMD_03850 | -
rxn07979_c0: 3-hydroxyacyl-[acyl-carrier-protein] dehydratase (n-C18:0) | R-3-Hydroxyoctadecanoyl-acyl-carrierprotein- <=> H2O + trans-octadec-2-enoyl-[acyl-carrier protein] | cytosol | 4.2.1.61 | FBBAKNMD_03700 | -
rxn08396_c0: enoyl-[acyl-carrier-protein] reductase (NADH) (n-C18:0) | NADH + H+ + trans-octadec-2-enoyl-[acyl-carrier protein] <=> NAD + Octadecanoyl-ACP | cytosol | 1.3.1.9 | FBBAKNMD_03797 | -
rxn10266_c0: anteisoheptadecanoyl-Phosphatidylglycerophosphate phosphohydrolase | H2O + Dianteisoheptadecanoylphosphatidylglycerophosphate => Phosphate + H+ + Dianteisoheptadecanoylphosphatidylglycerol | cytosol | 3.1.3.27 | FBBAKNMD_02440 | -
rxn05373_c0: 10-methyl-3-hydroxy-dodecanoyl-ACP hydro-lyase | 10-methyl-3-hydroxy-dodecanoyl-ACP <=> H2O + 10-methyl-trans-dodec-2-enoyl-ACP | cytosol | 4.2.1.0 | FBBAKNMD_03700 | -
rxn05436_c0: 10-methyl-trans-dodec-2-enoyl-ACP:NAD+ oxidoreductase (A-specific) | NADH + H+ + 10-methyl-trans-dodec-2-enoyl-ACP => NAD + 10-methyl-dodecanoyl-ACP | cytosol | 1.3.1.0 | FBBAKNMD_03797 | -
rxn09102_c0: phosphatidylglycerol phosphate phosphatase (n-C14:0) | H2O + Phosphatidylglycerophosphate ditetradecanoyl => Phosphate + H+ + Phosphatidylglycerol ditetradecanoyl | cytosol | 3.1.3.27 | FBBAKNMD_02440 | -
rxn05460_c0: 3-Oxooctodecanoyl-ACP:malonyl-[acyl-carrier-protein] C-acyltransferase (decarboxylating) | hexadecanoyl-acp + Malonyl-acyl-carrierprotein- => CO2 + ACP + 3-Oxooctodecanoyl-ACP | cytosol | 2.3.1.0 | FBBAKNMD_02773 | -
rxn05461_c0: 3-Hydroxyoctodecanoyl-ACP:NADP+ oxidoreductase | NADPH + H+ + 3-Oxooctodecanoyl-ACP <=> NADP + 3-Hydroxyoctodecanoyl-ACP | cytosol | 1.1.1.0 | FBBAKNMD_01509 or FBBAKNMD_02669 | -
rxn05462_c0: trans-Octodec-2-enoyl-ACP hydro-lyase | 3-Hydroxyoctodecanoyl-ACP <=> H2O + trans-Octodec-2-enoyl-ACP | cytosol | 4.2.1.0 | FBBAKNMD_03700 | -
rxn10313_c0: isopentadecanoyl-lipoteichoic acid synthesis (n=24), linked, N-acetylglucosamine substituted | 24 UDP-N-acetylglucosamine + Isopentadecanoyllipoteichoic acid (n=24), linked, unsubstituted <=> 24 UDP + Isopentadecanoyllipoteichoic acid (n=24), linked, N-acetyl-D-glucosamine | cytosol | 2.7.8.- | FBBAKNMD_01869 or FBBAKNMD_01605 or FBBAKNMD_01382 or FBBAKNMD_01239 | -
rxn10257_c0: anteisopentadecanoyl-Diacylglycerol kinase | ATP + 1,2-Dianteisopentadecanoyl-sn-glycerol <=> ADP + 1,2-dianteisopentadecanoyl-sn-glycerol 3-phosphate | cytosol | 2.7.1.107 | FBBAKNMD_02069 | -
rxn10224_c0: anteisopentadecanoyl-phosphatidate cytidylyltransferase | CTP + 1,2-dianteisopentadecanoyl-sn-glycerol 3-phosphate => PPi + H+ + CDP-1,2-dianteisopentadecanoylglycerol | cytosol | 2.7.7.41 | FBBAKNMD_03850 | -
rxn05247_c0: FACOAL140(ISO) | ATP + CoA + fa1 => PPi + AMP + fa1coa | cytosol | 6.2.1.3 | FBBAKNMD_01108 or FBBAKNMD_02055 or FBBAKNMD_00500 or FBBAKNMD_01771 or FBBAKNMD_00665 | -
rxn09101_c0: phosphatidylglycerol phosphate phosphatase (n-C14:0) | H2O + Phosphatidylglycerophosphate didodecanoyl => Phosphate + H+ + Phosphatidylglycerol didodecanoyl | cytosol | 3.1.3.27 | FBBAKNMD_02440 | -
rxn10267_c0: isotetradecanoyl-Phosphatidylglycerophosphate phosphohydrolase | H2O + Diisotetradecanoylphosphatidylglycerophosphate => Phosphate + H+ + Diisotetradecanoylphosphatidylglycerol | cytosol | 3.1.3.27 | FBBAKNMD_02440 | -
rxn05441_c0: 9-methyl-trans-dec-2-enoyl-ACP:NAD+ oxidoreductase (A-specific) | NADH + H+ + 9-methyl-trans-dec-2-enoyl-ACP => NAD + 9-methyl-decanoyl-ACP | cytosol | 1.3.1.0 | FBBAKNMD_03797 | -
rxn05445_c0: 4-methyl-trans-pent-2-enoyl-ACP:NAD+ oxidoreductase (A-specific) | NADH + H+ + 4-methyl-trans-pent-2-enoyl-ACP => NAD + 4-methyl-pentanoyl-ACP | cytosol | 1.3.1.0 | FBBAKNMD_03797 | -
rxn05449_c0: 12-methyl-trans-tridec-2-enoyl-ACP:NAD+ oxidoreductase (A-specific) | NADH + H+ + 12-methyl-trans-tridec-2-enoyl-ACP => NAD + 12-methyl-tridecanoyl-ACP | cytosol | 1.3.1.0 | FBBAKNMD_03797 | -
rxn00743_c0: Glycerone phosphate phosphohydrolase (alkaline optimum) | H2O + Glycerone-phosphate => Phosphate + Glycerone | cytosol | 3.1.3.1, 3.1.3.2 | FBBAKNMD_00414 or FBBAKNMD_01040 or FBBAKNMD_03341 | -
rxn05252_c0: FACOAL170(ISO) | ATP + CoA + fa11 => PPi + AMP + fa11coa | cytosol | 6.2.1.3 | FBBAKNMD_01108 or FBBAKNMD_02055 or FBBAKNMD_00500 or FBBAKNMD_01771 or FBBAKNMD_00665 | -
rxn05361_c0: 4-methyl-3-hydroxy-hexanoyl-ACP hydro-lyase | 4-methyl-3-hydroxy-hexanoyl-ACP <=> H2O + 4-methyl-trans-hex-2-enoyl-ACP | cytosol | 4.2.1.0 | FBBAKNMD_03700 | -
rxn05433_c0: 4-methyl-trans-hex-2-enoyl-ACP:NAD+ oxidoreductase (A-specific) | NADH + H+ + 4-methyl-trans-hex-2-enoyl-ACP => NAD + 4-methyl-hexanoyl-ACP | cytosol | 1.3.1.0 | FBBAKNMD_03797 | -
rxn10309_c0: stearoyl-lipoteichoic acid synthesis (n=24), linked, N-acetylglucosamine substituted | 24 UDP-N-acetylglucosamine + Stearoyllipoteichoic acid (n=24), linked, unsubstituted <=> 24 UDP + Stearoyllipoteichoic acid (n=24), linked, N-acetyl-D-glucosamine | cytosol | 2.7.8.- | FBBAKNMD_01869 or FBBAKNMD_01605 or FBBAKNMD_01382 or FBBAKNMD_01239 | -
rxn05249_c0: FACOAL150(ISO) | ATP + CoA + fa3 => PPi + AMP + fa3coa | cytosol | 6.2.1.3 | FBBAKNMD_01108 or FBBAKNMD_02055 or FBBAKNMD_00500 or FBBAKNMD_01771 or FBBAKNMD_00665 | -
rxn01241_c0: Dihydrolipoamide:NAD+ oxidoreductase | NAD + Dihydrolipoamide <=> NADH + H+ + Lipoamide | cytosol | 1.8.1.4 | FBBAKNMD_01371 or FBBAKNMD_02207 or FBBAKNMD_03208 | -
rxn10315_c0: isohexadecanoyl-lipoteichoic acid synthesis (n=24), linked, N-acetylglucosamine substituted | 24 UDP-N-acetylglucosamine + Isohexadecanoyllipoteichoic acid (n=24), linked, unsubstituted <=> 24 UDP + Isohexadecanoyllipoteichoic acid (n=24), linked, N-acetyl-D-glucosamine | cytosol | 2.7.8.- | FBBAKNMD_01869 or FBBAKNMD_01605 or FBBAKNMD_01382 or FBBAKNMD_01239 | -
rxn08898_c0: murein D,D-endopeptidase (murein4px4px4p) (periplasm) | H2O + three disacharide linked murein units (tetrapeptide crosslinked tetrapeptide (A2pm->D-ala) & tetrapeptide corsslinked tetrapeptide (A2pm->D-ala)) (middle of chain) <=> three disacharide linked murein units (tetrapeptide crosslinked tetrapeptide (A2pm->D-ala), one uncrosslinked tetrapaptide) (middle of chain) | cytosol | - | FBBAKNMD_03211 | -
rxn08294_c0: diacylglycerol kinase (n-C12:0) | ATP + 1,2-Diacyl-sn-glycerol didodecanoyl => ADP + 1,2-didodecanoyl-sn-glycerol 3-phosphate | cytosol | 2.7.1.107 | FBBAKNMD_02069 | -
rxn08306_c0: CDP-diacylglycerol synthetase (n-C12:0) | CTP + 1,2-didodecanoyl-sn-glycerol 3-phosphate => PPi + H+ + CDP-1,2-didodecanoylglycerol | cytosol | 2.7.7.41 | FBBAKNMD_03850 | -
rxn05447_c0: 8-methyl-trans-non-2-enoyl-ACP:NAD+ oxidoreductase (A-specific) | NADH + H+ + 8-methyl-trans-non-2-enoyl-ACP => NAD + 8-methyl-nonanoyl-ACP | cytosol | 1.3.1.0 | FBBAKNMD_03797 | -
rxn03409_c0: Undecaprenyl-diphospho-N-acetylmuramoyl-(N-acetylglucosamine)- | ATP + NH3 + Undecaprenyl-diphospho-N-acetylmuramoyl--N-acetylglucosamine-L-ala-D-glu-meso-2-6-diaminopimeloyl-D-ala-D-ala => ADP + Phosphate + H+ + Undecaprenyl-diphospho-N-acetylmuramoyl-(N-acetylglucosamine)-L-alanyl-D-glutaminyl-meso-2,6-diaminopimeloyl-D-alanyl-D-alanine | cytosol | 6.3.1.2 | FBBAKNMD_00224 | -
rxn05740_c0: 1,4-alpha-glucan-branching enzyme | Phosphate + Glycogen <=> Glucose-1-phosphate + glycogen(n-1) | cytosol | - | FBBAKNMD_01935 or FBBAKNMD_02994 | -
rxn08941_c0: Maltodextrin phosphorylase (maltopentaose) | Phosphate + Maltopentaose <=> Glucose-1-phosphate + Maltotetraose | cytosol | - | FBBAKNMD_01935 or FBBAKNMD_02994 | -
rxn08942_c0: Maltodextrin phosphorylase (maltohexaose) | Phosphate + Maltohexaose <=> Glucose-1-phosphate + Maltopentaose | cytosol | - | FBBAKNMD_01935 or FBBAKNMD_02994 | -
rxn07977_c0: 3-hydroxyacyl-[acyl-carrier-protein] dehydratase (n-C14:1) | (R)-3-hydroxy-cis-myristol-7-eoyl-[acyl-carrier protein] <=> H2O + trans-3-cis-7-myristoleoyl-[acyl-carrier protein] | cytosol | 4.2.1.61 | FBBAKNMD_03700 | -
rxn09104_c0: phosphatidylglycerol phosphate phosphatase (n-C16:0) | H2O + Phosphatidylglycerophosphate dihexadecanoyl => Phosphate + H+ + Phosphatidylglycerol dihexadecanoyl | cytosol | 3.1.3.27 | FBBAKNMD_02440 | -
rxn09107_c0: phosphatidylglycerol phosphate phosphatase (n-C18:1) | H2O + Phosphatidylglycerophosphate dioctadec-11-enoyl => Phosphate + H+ + Phosphatidylglycerol dioctadec-11-enoyl | cytosol | 3.1.3.27 | FBBAKNMD_02440 | -
rxn10308_c0: myristoyl-lipoteichoic acid synthesis (n=24), linked, N-acetylglucosamine substituted | 24 UDP-N-acetylglucosamine + Myristoyllipoteichoic acid (n=24), linked, unsubstituted <=> 24 UDP + Myristoyllipoteichoic acid (n=24), linked, N-acetyl-D-glucosamine | cytosol | 2.7.8.- | FBBAKNMD_01869 or FBBAKNMD_01605 or FBBAKNMD_01382 or FBBAKNMD_01239 | -
rxn06526_c0: protein-dithiol:NADP+ oxidoreductase | NADP + Protein dithiol <=> NADPH + H+ + Protein disulfide | cytosol | 1.8.1.8 | FBBAKNMD_00353 | -
rxn00950_c0: Cystathionine L-homocysteine-lyase (deaminating) | H2O + Cystathionine => NH3 + Pyruvate + Homocysteine | cytosol | 4.4.1.8 | FBBAKNMD_03751 or FBBAKNMD_03139 | -
rxn00460_c0: UTP:pyruvate 2-O-phosphotransferase | Pyruvate + UTP => UDP + Phosphoenolpyruvate + H+ | cytosol | 2.7.1.40 | FBBAKNMD_00672 | -
rxn05938_c0: pyruvate ferredoxin oxidoreductase | CO2 + Acetyl-CoA + H+ + Reducedferredoxin <=> CoA + Pyruvate + Oxidizedferredoxin | cytosol | 1.2.7.1 | FBBAKNMD_02569 | -
rxn00411_c0: CTP:pyruvate 2-O-phosphotransferase | Pyruvate + CTP => Phosphoenolpyruvate + H+ + CDP | cytosol | 2.7.1.40 | FBBAKNMD_00672 | -
rxn07193_c0: 3-(indol-3-yl)pyruvate:ferredoxin oxidoreductase (decarboxylating,CoA-indole-acetylating) | CoA + Indolepyruvate + Oxidizedferredoxin <=> CO2 + S-2-(Indol-3-yl)acetyl-CoA + Reducedferredoxin | cytosol | 1.2.7.8 | FBBAKNMD_01688 or FBBAKNMD_01687 | -
rxn10268_c0: isopentadecanoyl-Phosphatidylglycerophosphate phosphohydrolase | H2O + Diisopentadecanoylphosphatidylglycerophosphate => Phosphate + H+ + Diisopentadecanoylphosphatidylglycerol | cytosol | 3.1.3.27 | FBBAKNMD_02440 | -
rxn08131_c0: 4-amino-2-methyl-5-phosphomethylpyrimidine synthetase | H2O + NAD + AIR <=> NADH + 2 Formate + 4 H+ + 4-Amino-5-phosphomethyl-2-methylpyrimidine | cytosol | - | FBBAKNMD_03071 | -
rxn04046_c0: Cobalt-precorrin-2 C(20)-methyltransferase | S-Adenosyl-L-methionine + 2 H+ + Cobalt-precorrin 2 <=> S-Adenosyl-homocysteine + Cobalt-precorrin 3 | cytosol | 2.1.1.151 | FBBAKNMD_01374 | -
rxn10255_c0: isotetradecanoyl-Diacylglycerol kinase | ATP + 1,2-Diisotetradecanoyl-sn-glycerol <=> ADP + 1,2-diisotetradecanoyl-sn-glycerol 3-phosphate | cytosol | 2.7.1.107 | FBBAKNMD_02069 | -
rxn10222_c0: isotetradecanoyl-phosphatidate cytidylyltransferase | CTP + 1,2-diisotetradecanoyl-sn-glycerol 3-phosphate => PPi + H+ + CDP-1,2-diisotetradecanoylglycerol | cytosol | 2.7.7.41 | FBBAKNMD_03850 | -
rxn10312_c0: isotetradecanoyl-lipoteichoic acid synthesis (n=24), linked, N-acetylglucosamine substituted | 24 UDP-N-acetylglucosamine + Isotetradecanoyllipoteichoic acid (n=24), linked, unsubstituted <=> 24 UDP + Isotetradecanoyllipoteichoic acid (n=24), linked, N-acetyl-D-glucosamine | cytosol | 2.7.8.- | FBBAKNMD_01869 or FBBAKNMD_01605 or FBBAKNMD_01382 or FBBAKNMD_01239 | -
rxn00104_c0: polyphosphate kinase | ATP + PPi + H+ <=> ADP + Triphosphate | cytosol | 2.7.4.1 | FBBAKNMD_02201 | -
rxn10052_c0: adenylate kinase (Inorganic triphosphate) | AMP + Triphosphate <=> ADP + PPi | cytosol | - | FBBAKNMD_03682 | -
rxn42230_c0 | 2 ATP + Reduced-Flavoproteins + 2 Cbi(II) <=> 3 H+ + 2 Triphosphate + 2 Adenosyl cobinamide + Oxidized-Flavoproteins | cytosol | 2.5.1.17 | FBBAKNMD_01300 or FBBAKNMD_03594 or FBBAKNMD_01300 | -
rxn09448_c0: fatty-acid--CoA ligase (octadecenoate) | ATP + CoA + octadecenoate => PPi + AMP + Octadecenoyl-CoA | cytosol | - | FBBAKNMD_01108 or FBBAKNMD_02055 or FBBAKNMD_00500 or FBBAKNMD_01771 or FBBAKNMD_00665 | -
rxn09014_c0: Nucleoside triphosphate pyrophosphorylase (dttp) | H2O + TTP => PPi + 2 H+ + dTMP | cytosol | 3.6.1.- | FBBAKNMD_00430 | -
rxn08295_c0: diacylglycerol kinase (n-C14:0) | ATP + 1,2-Diacyl-sn-glycerol ditetradecanoyl => ADP + 1,2-ditetradecanoyl-sn-glycerol 3-phosphate | cytosol | 2.7.1.107 | FBBAKNMD_02069 | -
rxn03194_c0: (S)-2-Aceto-2-hydroxybutanoate pyruvate-lyase (carboxylating) | 2-Oxobutyrate + 2-Hydroxyethyl-ThPP <=> TPP + 2-Aceto-2-hydroxybutanoate | cytosol | 2.2.1.6 | FBBAKNMD_02247 and FBBAKNMD_02248 | -
rxn11663_c0: 4-(phosphonooxy)threonine:NAD oxidoreductase | NAD + 4-(Phosphonooxy)-threonine => NADH + CO2 + 3-Amino-2-oxopropyl phosphate | cytosol | 1.1.1.262 | FBBAKNMD_00404 | -
rxn08298_c0: diacylglycerol kinase (n-C16:1) | ATP + 1,2-Diacyl-sn-glycerol dihexadec-9-enoyl => ADP + 1,2-dihexadec-9-enoyl-sn-glycerol 3-phosphate | cytosol | 2.7.1.107 | FBBAKNMD_02069 | -
rxn08310_c0: CDP-diacylglycerol synthetase (n-C16:1) | CTP + 1,2-dihexadec-9-enoyl-sn-glycerol 3-phosphate => PPi + H+ + CDP-1,2-dihexadec-9-enoylglycerol | cytosol | 2.7.7.41 | FBBAKNMD_03850 | -
rxn04132_c0: rxn04132 | H2O + 5-Hydroxyisourate => CO2 + H+ + (R)-Allantoin | cytosol | - | - | -
rxn04133_c0: rxn04133 | H2O + 5-Hydroxyisourate => CO2 + H+ + Allantoin | cytosol | - | - | -
rxn23589_c0: RXN-13329 | NH3 + Glyoxalate => H2O + Iminoglycine | cytosol | - | - | -
rxn08502_e0: enterobactin Fe(III) binding (spontaneous) | Enterobactin + fe3 => Fe-enterochlin | extracellular | - | - | -
rxn05294_c0: DNA synthesis | 0.516638 dATP + 0.516638 dGTP + 0.516638 dCTP + 0.516638 TTP => DNA + 2.06655 PPi | cytosol | - | FBBAKNMD_01022 or (FBBAKNMD_00624 and FBBAKNMD_02291 and (FBBAKNMD_02432 or FBBAKNMD_02516) and FBBAKNMD_03914 and FBBAKNMD_00530 and FBBAKNMD_03004 and FBBAKNMD_02111 and FBBAKNMD_02098 and FBBAKNMD_00142 and FBBAKNMD_01472 and FBBAKNMD_03458) | -
rxn05295_c0: mRNA synthesis | 0.524496 ATP + 0.644609 GTP + 0.400378 CTP + 0.432409 UTP => mRNA + 2.00189 PPi | cytosol | - | (FBBAKNMD_02942 or FBBAKNMD_02943) and FBBAKNMD_00795 and FBBAKNMD_02774 and FBBAKNMD_00091 and FBBAKNMD_02908 and (FBBAKNMD_02942 or FBBAKNMD_02943) and FBBAKNMD_03547 and FBBAKNMD_00765 | -
rxn06672_c0: biotin-carboxyl-carrier-protein:carbon-dioxide ligase (ADP-forming) | ATP + H2CO3 + Holo-[carboxylase] => ADP + Phosphate + H+ + Carboxybiotin-carboxyl-carrier protein | cytosol | 6.3.4.14 | FBBAKNMD_01346 and FBBAKNMD_01347 | -
rxn06673_c0: Acetyl-CoA:carbon-dioxide ligase (ADP-forming) | Acetyl-CoA + Carboxybiotin-carboxyl-carrier protein => Malonyl-CoA + Holo-[carboxylase] | cytosol | 6.4.1.2 | FBBAKNMD_01345 and FBBAKNMD_01345 | -